# Arginine and proline metabolism - Listeria monocytogenes SLCC7179 (serotype 3a)
KEGG pathway lmos00330
Organism: Listeria monocytogenes SLCC7179 (serotype 3a) (Prokaryotes > Bacteria > Bacilli > Listeria)
Genes are placed on KEGG's reference pathway by orthology. The organism may not use every step.
Class: Metabolism > Amino acid metabolism

Proline biosynthesis, glutamate => proline (module M00015, complete in this genome)
(1) L-Glutamate => L-Glutamyl 5-phosphate. ATP + L-Glutamate <=> ADP + L-Glutamyl 5-phosphate (R00239, EC 2.7.2.11). Catalysed by glutamate 5-kinase: proB (LMOSLCC7179_1230).
(2) L-Glutamyl 5-phosphate => L-Glutamate 5-semialdehyde. L-Glutamate 5-semialdehyde + Orthophosphate + NADP+ <=> L-Glutamyl 5-phosphate + NADPH + H+ (R03313, EC 1.2.1.41). Catalysed by glutamate-5-semialdehyde dehydrogenase: proA (LMOSLCC7179_1229).
(3) L-Glutamate 5-semialdehyde <=> (S)-1-Pyrroline-5-carboxylate. L-Glutamate 5-semialdehyde <=> (S)-1-Pyrroline-5-carboxylate + H2O (R03314). Non-enzymatic.
(4) (S)-1-Pyrroline-5-carboxylate <=> L-Proline. L-Proline + NADP+ <=> (S)-1-Pyrroline-5-carboxylate + NADPH + H+ (R01251, EC 1.5.1.2). Catalysed by pyrroline-5-carboxylate reductase: proC (LMOSLCC7179_0384), proG (LMOSLCC7179_1358).

Further reactions
  (S)-1-Pyrroline-5-carboxylate <=> L-Proline. L-Proline + NAD+ <=> (S)-1-Pyrroline-5-carboxylate + NADH + H+ (R01248, EC 1.5.1.2). Catalysed by pyrroline-5-carboxylate reductase: proC, proG.
  4-Guanidinobutanamide => 4-Guanidinobutanoate. 4-Guanidinobutanamide + H2O <=> 4-Guanidinobutanoate + Ammonia (R03180, EC 3.5.1.4). Catalysed by amidase: LMOSLCC7179_0825, LMOSLCC7179_2573.
  Agmatine => N-Carbamoylputrescine. Agmatine + H2O <=> N-Carbamoylputrescine + Ammonia (R01416, EC 3.5.3.12). Catalysed by agmatine deiminase: LMOSLCC7179_0044, LMOSLCC7179_0046.
  Putrescine => N-Acetylputrescine. Acetyl-CoA + Putrescine <=> CoA + N-Acetylputrescine (R01154, EC 2.3.1.57). Catalysed by diamine N-acetyltransferase: speG (LMOSLCC7179_0009), LMOSLCC7179_2315.
  Creatinine <=> Creatine. Creatinine + H2O <=> Creatine (R01884, EC 3.5.2.10). Catalysed by creatinine amidohydrolase: LMOSLCC7179_1940, LMOSLCC7179_2617.
  L-1-Pyrroline-3-hydroxy-5-carboxylate => Hydroxyproline. Hydroxyproline + NAD+ <=> L-1-Pyrroline-3-hydroxy-5-carboxylate + NADH + H+ (R03291, EC 1.5.1.2). Catalysed by pyrroline-5-carboxylate reductase: proC, proG.
  L-1-Pyrroline-3-hydroxy-5-carboxylate => Hydroxyproline. Hydroxyproline + NADP+ <=> L-1-Pyrroline-3-hydroxy-5-carboxylate + NADPH + H+ (R03293, EC 1.5.1.2). Catalysed by pyrroline-5-carboxylate reductase: proC, proG.
  L-erythro-4-Hydroxyglutamate => (4R)-4-Hydroxy-2-oxoglutarate. L-erythro-4-Hydroxyglutamate + 2-Oxoglutarate <=> (4R)-4-Hydroxy-2-oxoglutarate + L-Glutamate (R05052, EC 2.6.1.1). Catalysed by aspartate aminotransferase: aspB-1 (LMOSLCC7179_1869).
  L-erythro-4-Hydroxyglutamate => (4R)-4-Hydroxy-2-oxoglutarate. D-Aspartate + (4R)-4-Hydroxy-2-oxoglutarate <=> Oxaloacetate + L-erythro-4-Hydroxyglutamate (R05053, EC 2.6.1.21). Catalysed by D-alanine transaminase: dat (LMOSLCC7179_1593).

Compounds on the reference map, across all species
Peptide; S-Adenosyl-L-methionine; Pyruvate; L-Glutamate; Glyoxylate; L-Arginine; L-Ornithine; Urea; Putrescine; L-Proline; Agmatine; Sarcosine; p-Coumaroyl-CoA; Creatine; Spermidine; 4-Aminobutanoate; Feruloyl-CoA; 5-Aminopentanoate; N-Carbamoylputrescine; L-Aspartate 4-semialdehyde; Nitric oxide; 4-Aminobutyraldehyde; Guanidinoacetate; Spermine; D-Proline; Creatinine; Homocarnosine; 1,3-Diaminopropane; 4-Guanidinobutanoate; N-Carbamoylsarcosine; 5-Amino-2-oxopentanoic acid; S-Adenosylmethioninamine; Hydroxyproline; L-Glutamate 5-semialdehyde; N-Acetyl-L-glutamate 5-semialdehyde; Nopaline; Phosphocreatine; N-Methylhydantoin; 4-Guanidinobutanal; N-Acetylputrescine; 4-Acetamidobutanoate; 4-Guanidinobutanamide; Phosphoguanidinoacetate; L-Glutamyl 5-phosphate; N2-Succinyl-L-arginine; Norspermidine; N2-Succinyl-L-ornithine; 1-Pyrroline-2-carboxylate; 5-Guanidino-2-oxopentanoate; (S)-1-Pyrroline-5-carboxylate; Octopine; L-1-Pyrroline-3-hydroxy-5-carboxylate; trans-3-Hydroxy-L-proline; N-Succinyl-L-glutamate; N-Succinyl-L-glutamate 5-semialdehyde; N(omega)-Hydroxyarginine; N4-Acetylaminobutanal; L-4-Hydroxyglutamate semialdehyde; L-Arginine phosphate; (4R)-4-Hydroxy-2-oxoglutarate; L-erythro-4-Hydroxyglutamate; Feruloylputrescine; gamma-L-Glutamylputrescine; gamma-Glutamyl-gamma-aminobutyraldehyde; 4-(L-gamma-Glutamylamino)butanoate; Carboxyspermidine; Carboxynorspermidine; p-Coumaroylputrescine; cis-3-Hydroxy-L-proline

Modules complete in this genome
  Proline biosynthesis, glutamate => proline (M00015)

Related pathways
  Citrate cycle (TCA cycle); Arginine biosynthesis; Alanine, aspartate and glutamate metabolism; Glycine, serine and threonine metabolism; Cysteine and methionine metabolism; Lysine degradation; beta-Alanine metabolism; D-Amino acid metabolism; Glutathione metabolism; Glyoxylate and dicarboxylate metabolism; Butanoate metabolism; Pantothenate and CoA biosynthesis
